One subsystem of ppunew (SystemsBioinformatics/pub-data), a genome-scale metabolic model of Pseudomonas putida KT2440: 125 reactions and 249 genes.
The model file names no subsystems; reactions are grouped by the subsystem or pathway that their identifiers have in BiGG, VMH, KEGG or MetaCyc, so a group may be only a fragment of its pathway.

1. probable AGCS sodium/alanine/glycine symporter
   L-Alanine [extra_organism] + Sodium [extra_organism] ⇌ L-Alanine [cytosol] + Sodium [cytosol]
   Genes: PP0496 or PP1748

2. ALAt2r
   L-Alanine [extra_organism] + H+ [extra_organism] ⇌ L-Alanine [cytosol] + H+ [cytosol]
   Genes: PP4840

3. urea reversible transport via proton symport (2 H+)
   Urea [extra_organism] + 2 H+ [extra_organism] ⇌ Urea [cytosol] + 2 H+ [cytosol]
   Genes: PP4302

4. XANt2
   H+ [extra_organism] + Xanthine [extra_organism] ⇌ H+ [cytosol] + Xanthine [cytosol]
   Genes: PP0745 or PP4643 or PP4290 or PP3992 or PP4653

5. L-tyrosine reversible transport via proton symport
   H+ [extra_organism] + L-Tyrosine [extra_organism] ⇌ L-Tyrosine [cytosol] + H+ [cytosol]
   Genes: (PP0927) or (PP4495)

6. PYRt2r
   Pyruvate [extra_organism] + H+ [extra_organism] ⇌ Pyruvate [cytosol] + H+ [cytosol]

7. ACt2r
   Acetate [extra_organism] + H+ [extra_organism] ⇌ Acetate [cytosol] + H+ [cytosol]

8. AKGt2r
   H+ [extra_organism] + 2-Oxoglutarate [extra_organism] ⇌ 2-Oxoglutarate [cytosol] + H+ [cytosol]
   Genes: PP1400 or PP4461 or PP1378

9. GLUt2r
   H+ [extra_organism] + L-Glutamate [extra_organism] ⇌ L-Glutamate [cytosol] + H+ [cytosol]
   Genes: PP0137

10. PTRCt2r
   H+ [extra_organism] + Putrescine [extra_organism] ⇌ Putrescine [cytosol] + H+ [cytosol]
   Genes: (PP2586) or (PP1229) or (PP2802)

11. Butanediol transport in/out via proton symport
   H+ [extra_organism] + (R,R)-Butane-2,3-diol [extra_organism] ⇌ H+ [cytosol] + (R,R)-Butane-2,3-diol [cytosol]

12. sodium proton antiporter (H:NA is 1:1)
   H+ [extra_organism] + Sodium [cytosol] ⇌ Sodium [extra_organism] + H+ [cytosol]
   Genes: PP1587 or PP4974 or PP5066

13. probable AGCS sodium/alanine/glycine symporter
   Glycine [extra_organism] + Sodium [extra_organism] ⇌ Glycine [cytosol] + Sodium [cytosol]
   Genes: PP0496 or PP1748

14. glycine reversible transport via proton symport
   Glycine [extra_organism] + H+ [extra_organism] ⇌ Glycine [cytosol] + H+ [cytosol]
   Genes: PP4840

15. fatty-acid--CoA ligase (n-C14:0) transport
   Myristic acid [extra_organism] + ATP [cytosol] + CoA [cytosol] ⇌ Pyrophosphate [cytosol] + AMP [cytosol] + Tetradecanoyl-CoA [cytosol]
   Genes: PP1689 and (PP4549 or PP4550)

16. ATP synthase (four protons for one ATP)
   4 H+ [extra_organism] + ADP [cytosol] + Orthophosphate [cytosol] ⇌ H2O [cytosol] + 3 H+ [cytosol] + ATP [cytosol]
   Genes: PP5412 and PP5413 and PP5414 and PP5415 and PP5416 and PP5417 and PP5418 and PP5419

17. citrate transport in/out via proton symport
   H+ [extra_organism] + Citrate [extra_organism] ⇌ H+ [cytosol] + Citrate [cytosol]
   Genes: PP2703

18. CO2 transporter via diffusion
   CO2 [extra_organism] ⇌ CO2 [cytosol]

19. phosphate reversible transport via symport
   H+ [extra_organism] + Orthophosphate [extra_organism] ⇌ Orthophosphate [cytosol] + H+ [cytosol]
   Genes: (PP1373) or (PP4103)

20. 4-Hydroxybenzoate transport
   4-Hydroxybenzoate [extra_organism] + H+ [extra_organism] ⇌ H+ [cytosol] + 4-Hydroxybenzoate [cytosol]
   Genes: PP1376

21. URAt2r
   Uracil [extra_organism] + H+ [extra_organism] ⇌ Uracil [cytosol] + H+ [cytosol]
   Genes: PP0745 or PP4643 or PP4290 or PP3992 or PP4653

22. NH3t
   NH4+ [extra_organism] ⇌ NH4+ [cytosol]
   Genes: PP2106 or PP5233

23. glycerol transport via channel
   Glycerol [cytosol] ⇌ Glycerol [extra_organism]
   Genes: PP1076

24. fumarate transport in/out via proton symport
   H+ [extra_organism] + Fumarate [extra_organism] ⇌ Fumarate [cytosol] + H+ [cytosol]
   Genes: PP2255 or PP1188

25. ethanol transport in/out via diffusion
   Ethanol [extra_organism] ⇌ Ethanol [cytosol]

26. ASPt2
   H+ [extra_organism] + L-Aspartate [extra_organism] ⇌ L-Aspartate [cytosol] + H+ [cytosol]
   Genes: PP0137 or (PP1168 and (PP1167 or PP2056) and PP1169)

27. D-glucarate transport via proton symport, reversible
   D-Glucarate [extra_organism] + H+ [extra_organism] ⇌ D-Glucarate [cytosol] + H+ [cytosol]
   Genes: PP3600

28. GALCTNt2r
   H+ [extra_organism] + D-Galactonate [extra_organism] ⇌ D-Galactonate [cytosol] + H+ [cytosol]
   Genes: PP3600

29. D-alanine transport via proton symport
   D-Alanine [extra_organism] + H+ [extra_organism] ⇌ D-Alanine [cytosol] + H+ [cytosol]
   Genes: PP1059 or PP5031

30. Benzoate transport in via proton symport
   Benzoate [extra_organism] + H+ [extra_organism] ⇌ Benzoate [cytosol] + H+ [cytosol]
   Genes: PP3165

31. allantoin transport in via proton symport
   H+ [extra_organism] + Allantoin [extra_organism] ⇌ Allantoin [cytosol] + H+ [cytosol]
   Genes: PP3187

32. deoxyadenosine transport
   5'-Deoxyadenosine [cytosol] ⇌ 5'-Deoxyadenosine [extra_organism]

33. CHLt2r
   H+ [extra_organism] + Choline [extra_organism] ⇌ Choline [cytosol] + H+ [cytosol]
   Genes: PP2692 or PP3628 or PP5374 or PP0229 or PP3957 or PP5061

34. Glycoaldehydye reversible transport
   Glycolaldehyde [extra_organism] ⇌ Glycolaldehyde [cytosol]

35. O2t
   Oxygen [extra_organism] ⇌ Oxygen [cytosol]

36. L-tryptophan reversible transport via proton symport
   L-Tryptophan [extra_organism] + H+ [extra_organism] ⇌ H+ [cytosol] + L-Tryptophan [cytosol]
   Genes: (PP0927) or (PP4495)

37. H2O transport via diffusion
   H2O [extra_organism] ⇌ H2O [cytosol]

38. PHEt2r
   H+ [extra_organism] + L-Phenylalanine [extra_organism] ⇌ L-Phenylalanine [cytosol] + H+ [cytosol]
   Genes: (PP0927) or (PP4495)

39. ABUTt2
   4-Aminobutanoate [extra_organism] + H+ [extra_organism] ⇌ 4-Aminobutanoate [cytosol] + H+ [cytosol]
   Genes: PP2543 or PP2911 or PP4106 or PP0284 or PP4407

40. nitrogen transport diffusion
   Nitrogen [cytosol] ⇌ Nitrogen [extra_organism]

41. SERt2r
   H+ [extra_organism] + L-Serine [extra_organism] ⇌ L-Serine [cytosol] + H+ [cytosol]
   Genes: PP3589

42. proline betaine transport in via ABC system
   proline betaine [extra_organism] + H2O [cytosol] + ATP [cytosol] → ADP [cytosol] + Orthophosphate [cytosol] + proline betaine [cytosol] + H+ [cytosol]
   Genes: ((PP2774 or PP0294) and (PP3559 or PP0295 or PP2774) and (PP3558 or PP2775 or PP0296 or PP0304 or PP1741 or PP0076)) or (PP0868 and (PP0869 or PP0871) and PP0870)

43. magnesium transport via ABC system irreversible
   Magnesium [extra_organism] + H2O [cytosol] + ATP [cytosol] → ADP [cytosol] + Orthophosphate [cytosol] + H+ [cytosol] + Magnesium [cytosol]
   Genes: PP2645

44. citrate transport in via Mg complex
   H+ [extra_organism] + Citrate [extra_organism] + Magnesium [extra_organism] → H+ [cytosol] + Citrate [cytosol] + Magnesium [cytosol]
   Genes: PP0147

45. nitrate transport in via proton symport
   Nitrate [extra_organism] + H+ [extra_organism] → Nitrate [cytosol] + H+ [cytosol]
   Genes: PP2092

46. THRabc
   L-Threonine [extra_organism] + H2O [cytosol] + ATP [cytosol] → ADP [cytosol] + Orthophosphate [cytosol] + H+ [cytosol] + L-Threonine [cytosol]
   Genes: PP1137 and PP1138 and PP1139 and PP1140 and PP1141

47. Pseudomonas Common O polysaccharide transport by ABC system
   H2O [cytosol] + ATP [cytosol] + Pseudomonas Common O Polysaccharide [cytosol] → Pseudomonas Common O Polysaccharide [extra_organism] + ADP [cytosol] + Orthophosphate [cytosol] + H+ [cytosol]
   Genes: PP1779 and PP1778

48. glutarate transport via h+ symport
   H+ [extra_organism] + Glutarate [extra_organism] → Glutarate [cytosol] + H+ [cytosol]

49. nickel transport via ABC system
   Nickel [extra_organism] + H2O [cytosol] + ATP [cytosol] → Nickel [cytosol] + ADP [cytosol] + Orthophosphate [cytosol] + H+ [cytosol]
   Genes: PP4150 and PP4149 and PP4148 and PP4147

50. NO2t2r
   H+ [extra_organism] + Nitrite [extra_organism] → Nitrite [cytosol] + H+ [cytosol]
   Genes: PP2092

51. ILEt2r
   H+ [extra_organism] + L-Isoleucine [extra_organism] → L-Isoleucine [cytosol] + H+ [cytosol]
   Genes: PP4184

52. ILEabc
   L-Isoleucine [extra_organism] + H2O [cytosol] + ATP [cytosol] → ADP [cytosol] + Orthophosphate [cytosol] + L-Isoleucine [cytosol] + H+ [cytosol]
   Genes: (PP1137 or PP1138 or PP4844 or PP4845 or PP4863 or PP4864) and (PP1139 or PP1140 or PP4842 or PP4843 or PP4865 or PP4866) and (PP1141 or PP4867)

53. L-methionine transport via ABC system
   L-Methionine [extra_organism] + H2O [cytosol] + ATP [cytosol] → L-Methionine [cytosol] + ADP [cytosol] + Orthophosphate [cytosol] + H+ [cytosol]

54. GAM ppu-recon
   1038000 H2O [cytosol] + 10000 Biomass [cytosol] + 1038000 ATP [cytosol] → 10000 Biomass [extra_organism] + 1038000 ADP [cytosol] + 1038000 Orthophosphate [cytosol] + 1038000 H+ [cytosol]

55. CYTBO3
   2 Ubiquinol-8 [cytosol] + Oxygen [cytosol] + 5 H+ [cytosol] → 5 H+ [extra_organism] + 2 H2O [cytosol] + 2 Ubiquinone-8 [cytosol]
   Genes: PP0812 and PP0813 and PP0814 and PP0815 and PP0816

56. Thiamine transport in via proton symport
   H+ [extra_organism] + Thiamin [extra_organism] → Thiamin [cytosol] + H+ [cytosol]
   Genes: PP3187 or PP4035 or PP4309 or PP0709 or PP3655

57. Na+/glutamate symport
   Sodium [extra_organism] + L-Glutamate [extra_organism] → L-Glutamate [cytosol] + Sodium [cytosol]
   Genes: PP0996

58. L-LACt2r
   H+ [extra_organism] + (S)-Lactate [extra_organism] → (S)-Lactate [cytosol] + H+ [cytosol]
   Genes: PP4735

59. Malate transport via proton symport (2 H)
   (S)-Malate [extra_organism] + 2 H+ [extra_organism] → (S)-Malate [cytosol] + 2 H+ [cytosol]
   Genes: PP1169 and PP1168 and (PP1167 or PP2056)

60. cobalt transport out via antiport
   H+ [extra_organism] + Cobalt [cytosol] → Cobalt [extra_organism] + H+ [cytosol]
   Genes: PP2410 and PP0044 and PP0045

61. ASPabc
   L-Aspartate [extra_organism] + H2O [cytosol] + ATP [cytosol] → ADP [cytosol] + Orthophosphate [cytosol] + L-Aspartate [cytosol] + H+ [cytosol]
   Genes: PP1071 and PP1069 and PP1070 and PP1068

62. L-lysine transport via ABC system
   L-Lysine [extra_organism] + H2O [cytosol] + ATP [cytosol] → ADP [cytosol] + L-Lysine [cytosol] + Orthophosphate [cytosol] + H+ [cytosol]
   Genes: PP4493 and (PP4484 or PP4486) and PP4486

63. L-histidine transport via ABC system
   L-Histidine [extra_organism] + H2O [cytosol] + ATP [cytosol] → ADP [cytosol] + Orthophosphate [cytosol] + H+ [cytosol] + L-Histidine [cytosol]
   Genes: PP4486 and (PP4484 or PP4485) and PP4486

64. D-malate transport in via proton symport
   H+ [extra_organism] + (R)-Malate [extra_organism] → (R)-Malate [cytosol] + H+ [cytosol]
   Genes: PP1169 and PP1168 and (PP1167 or PP2056)

65. LEUabc
   L-Leucine [extra_organism] + H2O [cytosol] + ATP [cytosol] → ADP [cytosol] + Orthophosphate [cytosol] + H+ [cytosol] + L-Leucine [cytosol]
   Genes: (PP1137 or PP1138 or PP4844 or PP4845 or PP4863 or PP4864) and (PP1139 or PP1140 or PP4842 or PP4843 or PP4865 or PP4866) and (PP1141 or PP4867)

66. L-asparagine transport via ABC system
   L-Asparagine [extra_organism] + H2O [cytosol] + ATP [cytosol] → L-Asparagine [cytosol] + ADP [cytosol] + Orthophosphate [cytosol] + H+ [cytosol]
   Genes: PP1297

67. L-glutamine transport via ABC system
   L-Glutamine [extra_organism] + H2O [cytosol] + ATP [cytosol] → ADP [cytosol] + Orthophosphate [cytosol] + L-Glutamine [cytosol] + H+ [cytosol]
   Genes: PP5022 and (PP5023 or PP0656 or PP1069) and (PP4486 or PP5024 or PP1071)

68. taurine transport via ABC system
   Taurine [extra_organism] + H2O [cytosol] + ATP [cytosol] → ADP [cytosol] + Orthophosphate [cytosol] + Taurine [cytosol] + H+ [cytosol]
   Genes: PP0233 and PP0232 and PP0231

69. gamma-butyrobetaine transport in via ABC system
   gamma-butyrobetaine [extra_organism] + H2O [cytosol] + ATP [cytosol] → ADP [cytosol] + Orthophosphate [cytosol] + H+ [cytosol] + gamma-butyrobetaine [cytosol]
   Genes: ((PP2774 or PP0294) and (PP3559 or PP0295 or PP2774) and (PP3558 or PP2775 or PP0296 or PP0304 or PP1741 or PP0076)) or (PP0868 and (PP0869 or PP0871) and PP0870)

70. ARGabc
   L-Arginine [extra_organism] + H2O [cytosol] + ATP [cytosol] → ADP [cytosol] + L-Arginine [cytosol] + Orthophosphate [cytosol] + H+ [cytosol]
   Genes: (PP4486 or PP0282) and (PP4485 or PP4484 or PP0281 or PP0280) and (PP4483 or PP0283)

71. arginine/ornithine antiporter
   L-Arginine [extra_organism] + L-Ornithine [cytosol] ⇌ L-Ornithine [extra_organism] + L-Arginine [cytosol]
   Genes: PP1002

72. ornithine transport via ABC system
   L-Ornithine [extra_organism] + H2O [cytosol] + ATP [cytosol] → L-Ornithine [cytosol] + ADP [cytosol] + Orthophosphate [cytosol] + H+ [cytosol]
   Genes: PP4486 and (PP4485 or PP4484)

73. cytosine transport in via proton symport
   H+ [extra_organism] + Cytosine [extra_organism] → Cytosine [cytosol] + H+ [cytosol]
   Genes: PP0709 or PP3187 or PP3641 or PP3655 or PP4035 or PP4309 or PP4921

74. choline transport via ABC system
   Choline [extra_organism] + H2O [cytosol] + ATP [cytosol] → Choline [cytosol] + ADP [cytosol] + Orthophosphate [cytosol] + H+ [cytosol]
   Genes: ((PP2774 or PP0294) and (PP3559 or PP0295 or PP2774) and (PP3558 or PP2775 or PP0296 or PP0304 or PP1741 or PP0076)) or (PP0868 and (PP0869 or PP0871) and PP0870)

75. Copper export via ATPase
   H2O [cytosol] + ATP [cytosol] + Copper [cytosol] → Copper [extra_organism] + ADP [cytosol] + Orthophosphate [cytosol] + H+ [cytosol]
   Genes: PP0586

76. L-carnitine transport via ABC system
   L-Carnitine [extra_organism] + H2O [cytosol] + ATP [cytosol] → ADP [cytosol] + L-Carnitine [cytosol] + Orthophosphate [cytosol] + H+ [cytosol]
   Genes: ((PP2774 or PP0294) and (PP3559 or PP0295 or PP2774) and (PP3558 or PP2775 or PP0296 or PP0304 or PP1741 or PP0076)) or (PP0868 and (PP0869 or PP0871) and PP0870)

77. Nitrate ABC transport
   Nitrate [extra_organism] + H2O [cytosol] + ATP [cytosol] → ADP [cytosol] + Orthophosphate [cytosol] + Nitrate [cytosol] + H+ [cytosol]
   Genes: (PP0207 or PP3636) and (PP0208 or PP3635) and (PP0209 or PP3637)

78. FDH2
   Ubiquinone-8 [cytosol] + Formate [cytosol] + 3 H+ [cytosol] → 2 H+ [extra_organism] + Ubiquinol-8 [cytosol] + CO2 [cytosol]
   Genes: PP0491 and PP0490 and PP2185

79. D-fructose transport via PEP:Pyr PTS
   D-Fructose [extra_organism] + Phosphoenolpyruvate [cytosol] → Pyruvate [cytosol] + D-Fructose 1-phosphate [cytosol]
   Genes: PP0793 and PP0795

80. Pseudomonas putida LPS export by ABC-system
   H2O [cytosol] + ATP [cytosol] + Pseudomonas LPS core precursor 9 + KDO2-lipidA [cytosol] → Pseudomonas LPS core precursor 9 + KDO2-lipidA [extra_organism] + ADP [cytosol] + Orthophosphate [cytosol] + H+ [cytosol]

81. PQQH2 dehydrogenase (ubiquinone-8 & 3.5 protons)
   2 PQQH2 [cytosol] + 2 Ubiquinone-8 [cytosol] + 7 H+ [cytosol] → 7 H+ [extra_organism] + 2 Ubiquinol-8 [cytosol] + 2 PQQ [cytosol]

82. Alginate production outer membrane protein
   Acetylated Alginate [cytosol] → Acetylated Alginate [extra_organism]
   Genes: PP1284

83. 4-Aminobutyrate transport via ABC system
   4-Aminobutanoate [extra_organism] + H2O [cytosol] + ATP [cytosol] → ADP [cytosol] + 4-Aminobutanoate [cytosol] + Orthophosphate [cytosol] + H+ [cytosol]
   Genes: (PP1137 or PP1138) and (PP1139 or PP1140) and PP1141

84. PROt4
   Sodium [extra_organism] + L-Proline [extra_organism] → L-Proline [cytosol] + Sodium [cytosol]
   Genes: PP4946

85. cadmium transport out via antiport
   H+ [extra_organism] + Cadmium [cytosol] → Cadmium [extra_organism] + H+ [cytosol]
   Genes: PP2410 and PP0044 and PP0045

86. cyanide insensitive ubiquinone oxidase
   2 Ubiquinol-8 [cytosol] + Oxygen [cytosol] + 4 H+ [cytosol] → 4 H+ [extra_organism] + 2 H2O [cytosol] + 2 Ubiquinone-8 [cytosol]
   Genes: PP4650 and PP4651

87. Gluconate dehydrogenase (membrane)
   D-Gluconic acid [extra_organism] + NADP+ [cytosol] → 2-Dehydro-D-gluconate [extra_organism] + NADPH [cytosol] + H+ [cytosol]
   Genes: PP3382 and PP3384 and PP3383

88. 2-Dehydro-D-gluconate transport via proton symport
   2-Dehydro-D-gluconate [extra_organism] + H+ [extra_organism] → 2-Dehydro-D-gluconate [cytosol] + H+ [cytosol]
   Genes: PP3377

89. SULabc
   Sulfate [extra_organism] + H2O [cytosol] + ATP [cytosol] → ADP [cytosol] + Sulfate [cytosol] + Orthophosphate [cytosol] + H+ [cytosol]
   Genes: PP5168 and (PP5169 or PP5170) and (PP5171 or PP4305)

90. RIBabc
   D-Ribose [extra_organism] + H2O [cytosol] + ATP [cytosol] → ADP [cytosol] + Orthophosphate [cytosol] + D-Ribose [cytosol] + H+ [cytosol]
   Genes: PP2454 and PP2455 and PP2456

91. Glucose dehydrogenase (membrane)
   D-Glucose [extra_organism] + NADP+ [cytosol] → 1,5-Gluconolactone [extra_organism] + NADPH [cytosol] + H+ [cytosol]
   Genes: PP1444

92. GLYBabc
   Betaine [extra_organism] + H2O [cytosol] + ATP [cytosol] → ADP [cytosol] + Orthophosphate [cytosol] + H+ [cytosol] + Betaine [cytosol]
   Genes: ((PP2774 or PP0294) and (PP3559 or PP0295 or PP2774) and (PP3558 or PP2775 or PP0296 or PP0304 or PP1741 or PP0076)) or (PP0868 and (PP0869 or PP0871) and PP0870)

93. Glucose ABC transport
   D-Glucose [extra_organism] + H2O [cytosol] + ATP [cytosol] → ADP [cytosol] + D-Glucose [cytosol] + Orthophosphate [cytosol] + H+ [cytosol]
   Genes: PP1018 and (PP1017 or PP1016) and PP1015

94. CYSabc
   L-Cysteine [extra_organism] + H2O [cytosol] + ATP [cytosol] → ADP [cytosol] + L-Cysteine [cytosol] + Orthophosphate [cytosol] + H+ [cytosol]
   Genes: PP0226 and PP0227 and PP0225

95. D-gluconate transport via proton symport, reversible
   D-Gluconic acid [extra_organism] + H+ [extra_organism] → D-Gluconic acid [cytosol] + H+ [cytosol]
   Genes: (PP3417) or (PP0652)

96. molybdate transport via ABC system
   Molybdate [extra_organism] + H2O [cytosol] + ATP [cytosol] → ADP [cytosol] + Orthophosphate [cytosol] + Molybdate [cytosol] + H+ [cytosol]
   Genes: PP3830 and PP3829 and PP3828

97. NADH6
   2 Ubiquinone-8 [cytosol] + 9 H+ [cytosol] + 2 NADH [cytosol] → 7 H+ [extra_organism] + 2 Ubiquinol-8 [cytosol] + 2 NAD+ [cytosol]
   Genes: PP4119 and PP4120 and PP4121 and PP4122 and PP4123 and PP4124 and PP4125 and PP4126 and PP4127 and PP4128 and PP4129 and PP4130 and PP4131

98. SPMDabc
   Spermidine [extra_organism] + H2O [cytosol] + ATP [cytosol] → ADP [cytosol] + Orthophosphate [cytosol] + H+ [cytosol] + Spermidine [cytosol]
   Genes: (PP2195 or PP5181 or PP5180 or PP0412) and (PP5177 or PP1482 or PP0414 or PP1723) and (PP5178 or PP0413) and (PP5179 or PP1484 or PP0411 or PP1722)

99. L-leucine reversible transport via proton symport
   H+ [extra_organism] + L-Leucine [extra_organism] → H+ [cytosol] + L-Leucine [cytosol]
   Genes: PP4184

100. phosphate transport via ABC system
   Orthophosphate [extra_organism] + H2O [cytosol] + ATP [cytosol] → ADP [cytosol] + 2 Orthophosphate [cytosol] + H+ [cytosol]
   Genes: PP5326 and PP5327 and PP5328 and PP5329

101. putrescine transport via ABC system
   Putrescine [extra_organism] + H2O [cytosol] + ATP [cytosol] → ADP [cytosol] + Putrescine [cytosol] + Orthophosphate [cytosol] + H+ [cytosol]
   Genes: (PP2195 or PP5181 or PP5180 or PP0412) and (PP5177 or PP1482 or PP0414 or PP1723) and (PP5178 or PP0413) and (PP5179 or PP1484 or PP0411 or PP1722)

102. thiosulfate transport via ABC system
   Thiosulfate [extra_organism] + H2O [cytosol] + ATP [cytosol] → ADP [cytosol] + Thiosulfate [cytosol] + Orthophosphate [cytosol] + H+ [cytosol]
   Genes: PP5168 and (PP5169 or PP5170) and PP5171

103. sodium proton antiporter (H:NA is 1.5)
   3 H+ [extra_organism] + 2 Sodium [cytosol] → 2 Sodium [extra_organism] + 3 H+ [cytosol]
   Genes: PP4031

104. phosphonate transport via ABC system
   Phosphonate [extra_organism] + H2O [cytosol] + ATP [cytosol] → ADP [cytosol] + Orthophosphate [cytosol] + H+ [cytosol] + Phosphonate [cytosol]
   Genes: PP0824 and (PP0826 or PP0827) and PP0825

105. peptide transport in via ABC transport
   peptide [extra_organism] + H2O [cytosol] + ATP [cytosol] → ADP [cytosol] + Orthophosphate [cytosol] + peptide [cytosol] + H+ [cytosol]
   Genes: PP4150 and (PP4149 or PP4148) and PP4147

106. iron (II) transport via ABC system
   Iron [extra_organism] + H2O [cytosol] + ATP [cytosol] → ADP [cytosol] + Iron [cytosol] + Orthophosphate [cytosol] + H+ [cytosol]
   Genes: PP1078 and (PP4881 or PP5196) and (PP4882 or PP5195)

107. manganese transport via ABC system
   Manganese [extra_organism] + H2O [cytosol] + ATP [cytosol] → ADP [cytosol] + Orthophosphate [cytosol] + H+ [cytosol] + Manganese [cytosol]
   Genes: PP3801 and PP3802 and PP3803

108. L-alanine transport via ABC system
   L-Alanine [extra_organism] + H2O [cytosol] + ATP [cytosol] → ADP [cytosol] + Orthophosphate [cytosol] + L-Alanine [cytosol] + H+ [cytosol]
   Genes: PP1137 and PP1138 and PP1139 and PP1140 and PP1141

109. D-glutamate transport in via sodium symport
   D-Glutamate [extra_organism] + Sodium [extra_organism] → Sodium [cytosol] + D-Glutamate [cytosol]
   Genes: PP0996

110. NAt3_2
   2 H+ [extra_organism] + Sodium [cytosol] → Sodium [extra_organism] + 2 H+ [cytosol]
   Genes: (PP1132) or (PP3958)

111. GLUabc
   L-Glutamate [extra_organism] + H2O [cytosol] + ATP [cytosol] → L-Glutamate [cytosol] + ADP [cytosol] + Orthophosphate [cytosol] + H+ [cytosol]
   Genes: PP1071 and PP1069 and PP1070 and PP1068

112. L-malate transport in via proton symport
   (S)-Malate [extra_organism] + H+ [extra_organism] → (S)-Malate [cytosol] + H+ [cytosol]
   Genes: PP1169 and PP1168 and (PP1167 or PP2056)

113. VALabc
   L-Valine [extra_organism] + H2O [cytosol] + ATP [cytosol] → ADP [cytosol] + L-Valine [cytosol] + Orthophosphate [cytosol] + H+ [cytosol]
   Genes: (PP1137 or PP1138 or PP4844 or PP4845 or PP4863 or PP4864) and (PP1139 or PP1140 or PP4842 or PP4843 or PP4865 or PP4866) and (PP1141 or PP4867)

114. Beta-alanine reversible transport via proton symport
   H+ [extra_organism] + beta-Alanine [extra_organism] → beta-Alanine [cytosol] + H+ [cytosol]

115. L-proline transport via ABC system
   L-Proline [extra_organism] + H2O [cytosol] + ATP [cytosol] → ADP [cytosol] + L-Proline [cytosol] + Orthophosphate [cytosol] + H+ [cytosol]
   Genes: ((PP2774 or PP0294) and (PP3559 or PP0295 or PP2774) and (PP3558 or PP2775 or PP0296 or PP0304 or PP1741 or PP0076)) or (PP0868 and (PP0869 or PP0871) and PP0870)

116. Kt2r
   H+ [extra_organism] + Potassium [extra_organism] → Potassium [cytosol] + H+ [cytosol]
   Genes: PP4507 Closed in the default model.

117. Potassium - proton antiport
   H+ [extra_organism] + Potassium [cytosol] ⇌ Potassium [extra_organism] + H+ [cytosol]
   Genes: PP5246

118. zinc transport in via ABC system
   Zinc [extra_organism] + H2O [cytosol] + ATP [cytosol] → ADP [cytosol] + Orthophosphate [cytosol] + Zinc [cytosol] + H+ [cytosol]
   Genes: PP0120 and PP0118 and PP0117

119. zinc transport out via ABC system
   H2O [cytosol] + Zinc [cytosol] + ATP [cytosol] → Zinc [extra_organism] + ADP [cytosol] + Orthophosphate [cytosol] + H+ [cytosol]
   Genes: PP0120 and PP0118 and PP0117

120. zinc transport out via antiport
   H+ [extra_organism] + Zinc [cytosol] → Zinc [extra_organism] + H+ [cytosol]
   Genes: PP2410 and PP0044 and PP0045

121. cytochrome-c oxidase (H+/e- = 2)
   Oxygen [cytosol] + 4 Ferrocytochrome c [cytosol] + 8 H+ [cytosol] → 4 H+ [extra_organism] + 4 Ferricytochrome c [cytosol] + 2 H2O [cytosol]
   Genes: PP0103 and PP0104 and PP0105 and PP0106 and PP0107 and PP0108 and PP0109 and PP0110

122. cytochrome-c reductase (ubiquinone), 4h+ shuttle
   2 Ferricytochrome c [cytosol] + Ubiquinol-8 [cytosol] → 2 H+ [extra_organism] + 2 Ferrocytochrome c [cytosol] + Ubiquinone-8 [cytosol]
   Genes: PP1317 and PP1318 and PP1319

123. cytochrome oxidase cbb3
   Oxygen [cytosol] + 4 Ferrocytochrome c [cytosol] + 6 H+ [cytosol] → 2 H+ [extra_organism] + 4 Ferricytochrome c [cytosol] + 2 H2O [cytosol]
   Genes: (PP4250 and PP4251 and PP4252 and PP4253) or (PP4255 and PP4256 and PP4257 and PP4258)

124. SUCCt2_2
   2 H+ [extra_organism] + Succinate [extra_organism] → Succinate [cytosol] + 2 H+ [cytosol]
   Genes: PP1169 and PP1168 and (PP1167 or PP2056)

125. SUCCt2b
   Succinate [cytosol] + H+ [cytosol] → H+ [extra_organism] + Succinate [extra_organism]
   Genes: PP2255 or PP1188

Genes: PP0496, PP1748, PP1002, PP4302, PP0745, PP4643, PP4290, PP3992, PP4653, PP0927, PP4495, PP1400, PP4461, PP1378, PP0137, PP2586, PP1229, PP2802, PP1587, PP4974, PP5066, PP1689, PP4549, PP4550, PP5412, PP5413, PP5414, PP5415, PP5416, PP5417, PP5418, PP5419, PP2703, PP1373, PP4103, PP1376, PP4507, PP2106, PP5233, PP1076, PP2255, PP1188, PP5246, PP1168, PP1167, PP2056, PP1169, PP3600, PP1059, PP5031, PP4840, PP3165, PP3187, PP2692, PP3628, PP5374, PP0229, PP3957, PP5061, PP2543, PP2911, PP4106, PP0284, PP4407, PP3589, PP2774, PP0294, PP3559, PP0295, PP3558, PP2775, PP0296, PP0304, PP1741, PP0076, PP0868, PP0869, PP0871, PP0870, PP2645, PP0147, PP2092, PP1137, PP1138, PP1139, PP1140, PP1141, PP4486, PP4485, PP4484, PP0120, PP0118, PP0117, PP1779, PP1778, PP4150, PP4149, PP4148, PP4147, PP4184, PP4844, PP4845, PP4863, PP4864, PP4842, PP4843, PP4865, PP4866, PP4867, PP0812, PP0813, PP0814, PP0815, PP0816, PP4035, PP4309, PP0709, PP3655, PP0996, PP4735, PP2410, PP0044, PP0045, PP1071, PP1069, PP1070, PP1068, PP4493, PP1297, PP5022, PP5023, PP0656, PP5024, PP0233, PP0232, PP0231, PP0282, PP0281, PP0280, PP4483, PP0283, PP3641, PP4921, PP0586, PP0103, PP0104, PP0105, PP0106, PP0107, PP0108, PP0109, PP0110, PP1317, PP1318, PP1319, PP0207, PP3636, PP0208, PP3635, PP0209, PP3637, PP0491, PP0490, PP2185, PP0793, PP0795, PP1284, PP3377, PP4946, PP4650, PP4651, PP3382, PP3384, PP3383, PP5168, PP5169, PP5170, PP5171, PP4305, PP2454, PP2455, PP2456, PP1444, PP1018, PP1017, PP1016, PP1015, PP0226, PP0227, PP0225, PP3417, PP0652, PP4250, PP4251, PP4252, PP4253, PP4255, PP4256, PP4257, PP4258, PP3830, PP3829, PP3828, PP4119, PP4120, PP4121, PP4122, PP4123, PP4124, PP4125, PP4126, PP4127, PP4128, PP4129, PP4130, PP4131, PP2195, PP5181, PP5180, PP0412, PP5177, PP1482, PP0414, PP1723, PP5178, PP0413, PP5179, PP1484, PP0411, PP1722, PP5326, PP5327, PP5328, PP5329, PP4031, PP0824, PP0826, PP0827, PP0825, PP1078, PP4881, PP5196, PP4882, PP5195, PP3801, PP3802, PP3803, PP1132, PP3958

Subsystem: Transport